One subsystem of output (mishakula-group/BioEMMA_article), a genome-scale metabolic model of an organism or community that the file does not name: 7 reactions and 3 genes.

- ATP + L-Lyxulose → H+ + ADP + L-Xylulose 1-phosphate in the cytosol. ATP:L-xylulose 1-phosphotransferase (EC 2.7.1.5), encoded by BJKHBEAE_03200. MetaNetX MNXR100937.
- L-Xylulose 1-phosphate ⇌ Glycerone-phosphate + Glycolaldehyde in the cytosol. L-xylulose 1-phosphate glycolaldehyde-lyase (glycerone-phosphate-forming) (EC 4.1.2.19), encoded by BJKHBEAE_03536. KEGG R01785; MetaNetX MNXR99462.
- L-Rhamnulose 1-phosphate ⇌ Glycerone-phosphate + L-Lactaldehyde in the cytosol. L-Rhamnulose-1-phosphate lactaldehyde-lyase (EC 4.1.2.19), encoded by BJKHBEAE_03536. KEGG R02263; MetaNetX MNXR104043.
- L-Rhamnose ⇌ L-Rhamnulose in the cytosol. L-Rhamnose ketol-isomerase (EC 5.3.1.14), encoded by BJKHBEAE_03199. KEGG R02437; MetaNetX MNXR104038.
- ATP + L-Rhamnulose → H+ + ADP + L-Rhamnulose 1-phosphate in the cytosol. ATP:L-rhamnulose 1-phosphotransferase (EC 2.7.1.5), encoded by BJKHBEAE_03200. KEGG R03014; MetaNetX MNXR104039.
- beta-L-Rhamnose ⇌ L-Rhamnulose in the cytosol. L-Rhamnose ketol-isomerase (EC 5.3.1.14), encoded by BJKHBEAE_03199.
- alpha-L-Rhamnose ⇌ L-Rhamnulose in the cytosol. L-Rhamnose ketol-isomerase (EC 5.3.1.14), encoded by BJKHBEAE_03199.

Subsystem: L-rhamnose degradation I